One subsystem of model (SysBioChalmers/EnzymeConstrained_humanModels), a genome-scale metabolic model of Homo sapiens: 37 reactions and 38 genes.

- H+ + linoleoyl-CoA + NADPH + O2 → gamma-linolenoyl-CoA + 2 H2O + NADP+ in the cytosol. Linoleoyl Coenzyme A, Ferrocytochrome B5:Oxygen Oxidoreductase (6, 7 Cis-Dehydrogenating) (EC 1.14.19.3), encoded by FADS2 or FADS1 or FADS3.
- gamma-linolenoyl-CoA + H+ + malonyl-CoA → 3-oxo-dihomo-gamma-linolenoyl-CoA + CO2 + CoA in the cytosol. HMR_2371 (EC 2.3.1.199), encoded by ELOVL5 or ELOVL1 or ELOVL4 or ELOVL3 or ELOVL7 or ELOVL6 or ELOVL2. PMID 10970790.
- 3-oxo-dihomo-gamma-linolenoyl-CoA + H+ + NADPH → 3(S)-hydroxy-dihomo-gamma-linolenoyl-CoA + NADP+ in the cytosol. HMR 2374, no gene assigned.
- 3(S)-hydroxy-dihomo-gamma-linolenoyl-CoA → H2O + trans-2-cis,cis,cis-8,11,14-eicosatetraenoyl-CoA in the cytosol. HMR 2376, no gene assigned.
- H+ + NADPH + trans-2-cis,cis,cis-8,11,14-eicosatetraenoyl-CoA → dihomo-gamma-linolenoyl-CoA + NADP+ in the cytosol. HMR_2378 (EC 1.3.1.93), encoded by TECR or TECRL. PMID 10970790.
- dihomo-gamma-linolenoyl-CoA + H+ + NADPH + O2 → arachidonyl-CoA + 2 H2O + NADP+ in the cytosol. HMR 2380 (EC 1.14.19.-), encoded by FADS2 or FADS1 or FADS3.
- arachidonyl-CoA + H+ + malonyl-CoA → 3-oxo-docosa-7,10,13,16-all-cis-tetraenoyl-CoA + CO2 + CoA in the cytosol. HMR_2383 (EC 2.3.1.199), encoded by ELOVL5 or ELOVL1 or ELOVL4 or ELOVL3 or ELOVL7 or ELOVL6 or ELOVL2. PMID 10970790.
- 3-oxo-docosa-7,10,13,16-all-cis-tetraenoyl-CoA + H+ + NADPH → 3(S)-hydroxy-docosa-7,10,13,16-all-cis-tetraenoyl-CoA + NADP+ in the cytosol. HMR_2387 (EC 1.1.1.330), encoded by HSD17B12. PMID 10970790.
- 3(S)-hydroxy-docosa-7,10,13,16-all-cis-tetraenoyl-CoA → (2E,7Z,10Z,13Z,16Z)-docosapentaenoyl-CoA + H2O in the cytosol. HMR_2389 (EC 4.2.1.134), encoded by HACD3 or HIGD2A or HACD1 or HACD4 or HACD2. PMID 10970790.
- dihomo-gamma-linolenoyl-CoA + H+ + malonyl-CoA → 3-oxo-docosa-cis,cis,cis-10,13,16-trienoyl-CoA + CO2 + CoA in the cytosol. HMR_2415 (EC 2.3.1.199), encoded by ELOVL5 or ELOVL1 or ELOVL4 or ELOVL3 or ELOVL7 or ELOVL6 or ELOVL2. PMID 10970790.
- 3-oxo-docosa-cis,cis,cis-10,13,16-trienoyl-CoA + H+ + NADPH → 3(S)-hydroxy-10,13,16-all-cis-docosatrienoyl-CoA + NADP+ in the cytosol. HMR_2417 (EC 1.1.1.330), encoded by HSD17B12. PMID 10970790.
- 3(S)-hydroxy-10,13,16-all-cis-docosatrienoyl-CoA → H2O + trans,cis,cis,cis-2,10,13,16-docosatetraenoyl-CoA in the cytosol. HMR_2419 (EC 4.2.1.134), encoded by HACD3 or HIGD2A or HACD1 or HACD4 or HACD2. PMID 10970790.
- H+ + NADPH + trans,cis,cis,cis-2,10,13,16-docosatetraenoyl-CoA → 10,13,16-docosatrienoyl-CoA + NADP+ in the cytosol. HMR_2421 (EC 1.3.1.93), encoded by TECR or TECRL. PMID 10970790.
- (7Z,10Z,13Z,16Z)-docosatetraenoyl-CoA + H+ + malonyl-CoA → 3-oxo-tetracosa-9,12,15,18-all-cis-tetraenoyl-CoA + CO2 + CoA in the cytosol. Very-Long-Chain 3-Oxoacyl Coenzyme A Synthase (EC 2.3.1.199), encoded by ELOVL5 or ELOVL1 or ELOVL4 or ELOVL3 or ELOVL7 or ELOVL6 or ELOVL2.
- 3-oxo-tetracosa-9,12,15,18-all-cis-tetraenoyl-CoA + H+ + NADPH → 3(S)-hydroxy-tetracosa-12,15,18,21-all-cis-tetraenoyl-CoA + NADP+ in the cytosol. HMR_2397 (EC 1.1.1.330), encoded by HSD17B12. PMID 10970790.
- 3(S)-hydroxy-tetracosa-12,15,18,21-all-cis-tetraenoyl-CoA → 2-trans-9,12,15,18-all-cis-tetracosapentaenoyl-CoA + H2O in the cytosol. HMR_2399 (EC 4.2.1.134), encoded by HACD3 or HIGD2A or HACD1 or HACD4 or HACD2. PMID 10970790.
- 2-trans-9,12,15,18-all-cis-tetracosapentaenoyl-CoA + H+ + NADPH → (9Z,12Z,15Z,18Z)-tetracosatetraenoyl-CoA + NADP+ in the cytosol. HMR_2401 (EC 1.3.1.93), encoded by TECR or TECRL. PMID 10970790.
- (6Z,9Z,12Z,15Z,18Z)-tetracosapentaenoyl-CoA + O2 → H2O2 + trans-2-all-cis-6,9,12,15,18-tetracosahexaenoyl-CoA in the peroxisome. HMR_2408 (EC 1.3.3.6), encoded by ACOX3 or ACOX1. PMID 11734209.
- H2O + trans-2-all-cis-6,9,12,15,18-tetracosahexaenoyl-CoA → 3(S)-hydroxy-tetracosa-6,9,12,15,18-all-cis-pentaenoyl-CoA in the peroxisome. HMR_2409 (EC 4.2.1.17), encoded by HADHA or EHHADH or ECI1 or ECI2. PMID 11734209.
- 3(S)-hydroxy-tetracosa-6,9,12,15,18-all-cis-pentaenoyl-CoA + NAD+ → 3-oxo-all-cis-6,9,12,15,18-tetracosapentaenoyl-CoA + H+ + NADH in the peroxisome. HMR_2410 (EC 1.1.1.35, 1.1.1.211), encoded by ACAA1 or EHHADH or HSD17B4. PMID 11734209.
- 3-oxo-all-cis-6,9,12,15,18-tetracosapentaenoyl-CoA + CoA → (4Z,7Z,10Z,13Z,16Z)-docosapentaenoyl-CoA + acetyl-CoA in the peroxisome. HMR_2411 (EC 2.3.1.16), encoded by ACAA1 or MYO5B. PMID 11734209.
- H+ + linoleoyl-CoA + malonyl-CoA → 3-oxoeicosa-cis,cis-11,14-dienoyl-CoA + CO2 + CoA in the cytosol. HMR_2423 (EC 2.3.1.199), encoded by ELOVL5 or ELOVL1 or ELOVL4 or ELOVL3 or ELOVL7 or ELOVL6 or ELOVL2. PMID 10970790.
- 3-oxoeicosa-cis,cis-11,14-dienoyl-CoA + H+ + NADPH → (3S)-hydroxy-eicosa-cis,cis-11,14-dienoyl-CoA + NADP+ in the cytosol. HMR_2426 (EC 1.1.1.330), encoded by HSD17B12. PMID 10970790.
- (3S)-hydroxy-eicosa-cis,cis-11,14-dienoyl-CoA → H2O + trans,cis,cis-2,11,14-eicosatrienoyl-CoA in the cytosol. HMR_2428 (EC 4.2.1.134), encoded by HACD3 or HIGD2A or HACD1 or HACD4 or HACD2. PMID 10970790.
- H+ + NADPH + trans,cis,cis-2,11,14-eicosatrienoyl-CoA → (11Z,14Z)-eicosadienoyl-CoA + NADP+ in the cytosol. HMR_2430 (EC 1.3.1.93), encoded by TECR or TECRL. PMID 10970790.
- (11Z,14Z)-eicosadienoyl-CoA + H+ + malonyl-CoA → 3-oxodocasa-cis,cis-13,16-dienoyl-CoA + CO2 + CoA in the cytosol. Very-Long-Chain 3-Oxoacyl Coenzyme A Synthase (EC 2.3.1.199), encoded by ELOVL5 or ELOVL1 or ELOVL4 or ELOVL3 or ELOVL7 or ELOVL6 or ELOVL2. PMID 10970790.
- 3-oxodocasa-cis,cis-13,16-dienoyl-CoA + H+ + NADPH → (3S)-hydroxy-docasa-cis,cis-13,16-dienoyl-CoA + NADP+ in the cytosol. Very-Long-Chain 3-Oxoacyl Coenzyme A Reductase (EC 1.1.1.330), encoded by HSD17B12. PMID 10970790.
- (3S)-hydroxy-docasa-cis,cis-13,16-dienoyl-CoA → H2O + trans,cis,cis-2,13,16-docasatrienoyl-CoA in the cytosol. Very-Long-Chain (3R)-3-Hydroxyacyl Coenzyme A Dehydratase (EC 4.2.1.134), encoded by HACD3 or HIGD2A or HACD1 or HACD4 or HACD2. PMID 10970790.
- H+ + NADPH + trans,cis,cis-2,13,16-docasatrienoyl-CoA → (13Z,16Z)-docosadienoyl-CoA + NADP+ in the cytosol. Very-Long-Chain Enoyl Coenzyme A Reductase (EC 1.3.1.93), encoded by TECR or TECRL. PMID 10970790.
- FAD + gamma-linolenoyl-CoA → (2E,6Z,9Z,12Z)-octadecatetraenoyl-CoA + FADH2 in the mitochondria. Medium-Chain Acyl Coenzyme A Dehydrogenase (EC 1.3.8.7, 1.3.8.8, 1.3.8.9, 1.3.99.-), encoded by ACADVL or ACADL or ACADM or ACAD9. PMID 10407780, 7775433.
- (2E,6Z,9Z,12Z)-octadecatetraenoyl-CoA + H2O → 3(S)-hydroxy-(6Z,9Z,12Z)-octadecatrienoyl-CoA in the mitochondria. Enoyl Coenzyme A Hydratase (EC 4.2.1.17), encoded by HADHA or EHHADH or ECHS1. PMID 10407780, 7775433.
- 3(S)-hydroxy-(6Z,9Z,12Z)-octadecatrienoyl-CoA + NAD+ ⇌ 3-oxo-(6Z,9Z,12Z)-octadecatrienoyl-CoA + H+ + NADH in the mitochondria. 3-Hydroxyacyl Coenzyme A Dehydrogenase (EC 1.1.1.35, 1.1.1.211), encoded by HSD17B10 or HADHA or HADH. PMID 10407780, 7775433.
- (4Z,7Z,10Z)-hexadecatrienoyl-CoA + acetyl-CoA ⇌ 3-oxo-(6Z,9Z,12Z)-octadecatrienoyl-CoA + CoA in the mitochondria. Acetyl Coenzyme A C-Acyltransferase (EC 2.3.1.16, 1.1.1.211), encoded by HADHA or HADHB or ACAA2. PMID 10407780, 7775433.
- (4Z,7Z,10Z)-hexadecatrienoyl-CoA + O2 → (2E,4Z,7Z,10Z)-hexadecatetraenoyl-CoA + H2O2 in the mitochondria. Medium-Chain Acyl Coenzyme A Dehydrogenase (EC 1.3.8.7, 1.3.8.8, 1.3.8.9, 1.3.99.-), encoded by ACADVL or ACADL or ACADM or ACAD9. PMID 10407780, 7775433.
- (2E,4Z,7Z,10Z)-hexadecatetraenoyl-CoA + H+ + NADPH ⇌ (3Z,7Z,10Z)-hexadecatrienoyl-CoA + NADP+ in the mitochondria. 2, 4-Dienoyl Coenzyme A Reductase (NADPH) (EC 1.3.1.34), encoded by DECR1 or DECR2. PMID 10407780, 7775433.
- (3Z,7Z,10Z)-hexadecatrienoyl-CoA → trans,cis,cis-2,7,10-hexadecatrienoyl-CoA in the mitochondria. HMR_3458 (EC 5.3.3.8), encoded by ECI1 or ECI2. PMID 10407780, 7775433.
- (7Z,10Z,13Z,16Z)-docosatetraenoyl-CoA + H+ + NADPH + O2 → (4Z,7Z,10Z,13Z,16Z)-docosapentaenoyl-CoA + 2 H2O + NADP+ in the cytosol. HMR 2393, no gene assigned.

Subsystem: Omega-6 fatty acid metabolism